Biosynthesis of secondary metabolites - Xanthomonas sp. CPBF 426 (part 2 of 2)
KEGG pathway xaz01110
Organism: Xanthomonas sp. CPBF 426 (Prokaryotes > Bacteria > other Gammaproteobacteria > Xanthomonas)
Derived from the reference map by orthology, which does not show that the pathway is active here.
Only part of this genome's gene assignments is listed here.

Further reactions
* 2-Dehydropantoate <=> (R)-Pantoate. (R)-Pantoate + NADP+ <=> 2-Dehydropantoate + NADPH + H+ (R02472, EC 1.1.1.169). Catalysed by 2-dehydropantoate 2-reductase: panE (XSP_003873).
* Prephenate <=> L-Arogenate. Oxaloacetate + L-Arogenate <=> L-Aspartate + Prephenate (R01731, EC 2.6.1.57). Catalysed by aromatic-amino-acid transaminase: XSP_000101.
* L-Arogenate <=> L-Phenylalanine. L-Arogenate <=> L-Phenylalanine + H2O + CO2 (R00691, EC 4.2.1.51). Catalysed by chorismate mutase / prephenate dehydratase: pheA.
* O-Acetyl-L-serine + Hydrogen sulfide <=> L-Cysteine. O-Acetyl-L-serine + Hydrogen sulfide <=> L-Cysteine + Acetate (R00897, EC 2.5.1.47). Catalysed by cysteine synthase: XSP_003365.
* L-Glutamate + L-Cysteine => gamma-L-Glutamyl-L-cysteine. ATP + L-Glutamate + L-Cysteine <=> ADP + Orthophosphate + gamma-L-Glutamyl-L-cysteine (R00894, EC 6.3.2.2). Catalysed by glutamate---cysteine ligase: XSP_000753.
* L-Histidine => Hercynine. L-Histidine + 3 S-Adenosyl-L-methionine + H+ <=> Hercynine + 3 S-Adenosyl-L-homocysteine (R01169, EC 2.1.1.44). Catalysed by L-histidine Nalpha-methyltransferase: egtD (XSP_000194).
* trans,trans-Farnesyl diphosphate <=> di-trans,poly-cis-Undecaprenyl diphosphate. trans,trans-Farnesyl diphosphate + 8 Isopentenyl diphosphate <=> di-trans,poly-cis-Undecaprenyl diphosphate + 8 Diphosphate (R06447, EC 2.5.1.31). Catalysed by undecaprenyl diphosphate synthase: uppS (XSP_001453).
* trans,trans-Farnesyl diphosphate <=> all-trans-Octaprenyl diphosphate. trans,trans-Farnesyl diphosphate + 5 Isopentenyl diphosphate <=> all-trans-Octaprenyl diphosphate + 5 Diphosphate (R09248, EC 2.5.1.90). Catalysed by octaprenyl-diphosphate synthase: XSP_002717.
* Acyl-carrier protein + Malonyl-CoA <=> Malonyl-[acyl-carrier protein]. Malonyl-CoA + Acyl-carrier protein <=> CoA + Malonyl-[acyl-carrier protein] (R01626, EC 2.3.1.39). Catalysed by [acyl-carrier-protein] S-malonyltransferase: mdcH (XSP_000569), fabD (XSP_001107).
* Acetyl-CoA <=> Malonyl-CoA. ATP + Acetyl-CoA + HCO3- <=> ADP + Orthophosphate + Malonyl-CoA (R00742, EC 6.4.1.2). Catalysed by acetyl-CoA carboxylase, biotin carboxylase subunit: accC (XSP_000534); acetyl-CoA carboxylase carboxyl transferase subunit alpha: XSP_001441.
* Acetate <=> Acetyl-CoA. ATP + Acetate + CoA <=> AMP + Diphosphate + Acetyl-CoA (R00235, EC 6.2.1.1). Catalysed by acetyl-CoA synthetase: acs (XSP_003951).
* cis-beta-D-Glucosyl-2-hydroxycinnamate <=> cis-2-Hydroxycinnamate. cis-beta-D-Glucosyl-2-hydroxycinnamate + H2O <=> cis-2-Hydroxycinnamate + D-Glucose (R04998, EC 3.2.1.21). Catalysed by beta-glucosidase: XSP_003583.
* Malonyl-CoA <=> Dodecanoyl-[acyl-carrier protein]. Malonyl-CoA + Acetyl-CoA <=> Dodecanoyl-[acyl-carrier protein] (R11671). Catalysed by 3-oxoacyl-[acyl-carrier protein] reductase: XSP_000403; [acyl-carrier-protein] S-malonyltransferase: mdcH, fabD.
* Pyruvate <=> Phosphoenolpyruvate. ATP + Pyruvate <=> ADP + Phosphoenolpyruvate (R00200, EC 2.7.1.40). Catalysed by pyruvate kinase: pyk (XSP_003070).
* Pyruvate <=> Acetyl-CoA. Pyruvate + CoA + NAD+ <=> Acetyl-CoA + CO2 + NADH + H+ (R00209, EC 1.2.1.104). Catalysed by pyruvate dehydrogenase E1 component: aceE (XSP_000579); dihydrolipoyl dehydrogenase: lpdA.
* Sinapyl alcohol <=> Syringyl lignin (R03919, EC 1.11.1.21). Catalysed by catalase-peroxidase: katG (XSP_001291).
* Dopamine <=> 3,4-Dihydroxyphenylacetaldehyde. Dopamine + H2O + Oxygen <=> 3,4-Dihydroxyphenylacetaldehyde + Ammonia + Hydrogen peroxide (R04300, EC 1.4.3.4). Catalysed by monoamine oxidase: XSP_003150.
* L-Tyrosine <=> 3-(4-Hydroxyphenyl)pyruvate. L-Tyrosine + 2-Oxoglutarate <=> 3-(4-Hydroxyphenyl)pyruvate + L-Glutamate (R00734, EC 2.6.1.57, 2.6.1.9). Catalysed by histidinol-phosphate aminotransferase: XSP_001656; aromatic-amino-acid transaminase: XSP_000101.
* Coniferyl alcohol <=> Guaiacyl lignin (R02596, EC 1.11.1.21). Catalysed by catalase-peroxidase: katG.
* 4-Coumaryl alcohol <=> p-Hydroxyphenyl lignin (R04007, EC 1.11.1.21). Catalysed by catalase-peroxidase: katG.
* Dimethylallyl diphosphate <=> tRNA containing 6-isopentenyladenosine. Dimethylallyl diphosphate + tRNA adenine <=> Diphosphate + tRNA containing 6-isopentenyladenosine (R01122, EC 2.5.1.75). Catalysed by tRNA dimethylallyltransferase: miaA (XSP_001793).
* Dimethylallyl diphosphate <=> 1-Hydroxy-2-methyl-2-butenyl 4-diphosphate. Dimethylallyl diphosphate + 2 Oxidized ferredoxin + H2O <=> 1-Hydroxy-2-methyl-2-butenyl 4-diphosphate + 2 Reduced ferredoxin + 2 H+ (R08210, EC 1.17.7.4). Catalysed by 4-hydroxy-3-methylbut-2-en-1-yl diphosphate reductase: ispH.
* 2,3-Dihydroxybenzoate <=> Enterochelin. 6 ATP + 3 2,3-Dihydroxybenzoate + 3 L-Serine <=> Enterochelin + 6 AMP + 6 Diphosphate (R07644, EC 6.3.2.14). Catalysed by L-serine---[L-seryl-carrier protein] ligase: XSP_003764.
* L-Valine <=> 3-Methyl-2-oxobutanoic acid. L-Valine + H2O + NAD+ <=> 3-Methyl-2-oxobutanoic acid + Ammonia + NADH + H+ (R01434, EC 1.4.1.9). Catalysed by leucine dehydrogenase: XSP_001386.
* L-Isoleucine <=> (S)-3-Methyl-2-oxopentanoic acid. L-Isoleucine + NAD+ + H2O <=> (S)-3-Methyl-2-oxopentanoic acid + Ammonia + NADH + H+ (R02196, EC 1.4.1.9). Catalysed by leucine dehydrogenase: XSP_001386.
* 2-Oxoglutarate <=> Succinyl-CoA. 2-Oxoglutarate + CoA + NAD+ <=> Succinyl-CoA + CO2 + NADH + H+ (R08549, EC 1.2.1.105). Catalysed by 2-oxoglutarate dehydrogenase E1 component: XSP_001575; dihydrolipoyl dehydrogenase: lpdA; 2-oxoglutarate dehydrogenase E2 component (dihydrolipoamide succinyltransferase): sucB (XSP_001574).
* L-Glutamate <=> 2-Oxoglutarate. 2 L-Glutamate + NADP+ <=> L-Glutamine + 2-Oxoglutarate + NADPH + H+ (R00114, EC 1.4.1.13). Catalysed by glutamate synthase (NADPH) large chain: gltB (XSP_000033).
* L-Glutamate <=> L-Glutamyl 5-phosphate. ATP + L-Glutamate <=> ADP + L-Glutamyl 5-phosphate (R00239, EC 2.7.2.11). Catalysed by glutamate 5-kinase: proB (XSP_002267).
* Heme <=> Heme O. Heme + H2O + trans,trans-Farnesyl diphosphate <=> Heme O + Diphosphate (R07411, EC 2.5.1.141). Catalysed by heme o synthase: XSP_003721.
* 3-Phospho-D-glycerate <=> 3-Phospho-D-glyceroyl phosphate. ATP + 3-Phospho-D-glycerate <=> ADP + 3-Phospho-D-glyceroyl phosphate (R01512, EC 2.7.2.3). Catalysed by phosphoglycerate kinase: XSP_003072.
* 3-Phospho-D-glycerate <=> 3-Phosphonooxypyruvate. 3-Phospho-D-glycerate + NAD+ <=> 3-Phosphonooxypyruvate + NADH + H+ (R01513, EC 1.1.1.95). Catalysed by D-3-phosphoglycerate dehydrogenase / 2-oxoglutarate reductase: serA (XSP_001901).
* O-Phospho-L-serine <=> 3-Phosphonooxypyruvate. O-Phospho-L-serine + 2-Oxoglutarate <=> 3-Phosphonooxypyruvate + L-Glutamate (R04173, EC 2.6.1.52). Catalysed by phosphoserine aminotransferase: serC (XSP_001677).
* 2-(2'-Methylthio)ethylmalic acid <=> 3-(2'-Methylthio)ethylmalic acid (R08620, EC 4.2.1.170). Catalysed by 3-isopropylmalate/(R)-2-methylmalate dehydratase large subunit: leuC.
* L-Homocysteine <=> L-Methionine. S-Methyl-L-methionine + L-Homocysteine <=> 2 L-Methionine (R11063, EC 2.1.1.10). Catalysed by homocysteine S-methyltransferase: mmuM (XSP_001430).
* D-Glycerate <=> 2-Phospho-D-glycerate. D-Glycerate + ATP <=> 2-Phospho-D-glycerate + ADP (R08572, EC 2.7.1.165). Catalysed by glycerate 2-kinase: XSP_004116.
* 2-Phospho-D-glycerate <=> Phosphoenolpyruvate. 2-Phospho-D-glycerate <=> Phosphoenolpyruvate + H2O (R00658, EC 4.2.1.11). Catalysed by enolase 1/2/3: eno (XSP_001778).
* 2-Phospho-D-glycerate <=> 3-Phospho-D-glycerate (R01518, EC 5.4.2.11). Catalysed by 2,3-bisphosphoglycerate-dependent phosphoglycerate mutase: gpmA (XSP_002697).
* Ammonia <=> L-Glutamine. L-Glutamine + H2O <=> L-Glutamate + Ammonia (R00256, EC 6.3.5.5). Catalysed by carbamoyl-phosphate synthase large subunit: carB; carbamoyl-phosphate synthase small subunit: carA.
* L-Proline <=> (S)-1-Pyrroline-5-carboxylate. L-Proline + Quinone <=> (S)-1-Pyrroline-5-carboxylate + Hydroquinone (R01253, EC 1.5.5.2). Catalysed by RHH-type transcriptional regulator, proline utilization regulon repressor / proline dehydrogenase / delta 1-pyrroline-5-carboxylate dehydrogenase: putA (XSP_003732).
* ATP + Glycerol <=> ADP + sn-Glycerol 3-phosphate (R00847, EC 2.7.1.30). Catalysed by glycerol kinase: glpK (XSP_000375).
* Phosphatidylserine <=> Phosphatidylethanolamine. Phosphatidylserine <=> Phosphatidylethanolamine + CO2 (R02055, EC 4.1.1.65). Catalysed by phosphatidylserine decarboxylase: psd (XSP_002567).
* ADP <=> ATP. ATP + NDP <=> ADP + Nucleoside triphosphate (R00331, EC 2.7.4.6). Catalysed by nucleoside-diphosphate kinase: ndk (XSP_002060).
* sn-Glycerol 3-phosphate <=> Glycerone phosphate. sn-Glycerol 3-phosphate + FAD <=> Glycerone phosphate + FADH2 (R00848, EC 1.1.5.3). Catalysed by glycerol-3-phosphate dehydrogenase: glpD (XSP_000377).
* sn-Glycerol 3-phosphate <=> 1-Acyl-sn-glycerol 3-phosphate. sn-Glycerol 3-phosphate + Acyl-CoA <=> 1-Acyl-sn-glycerol 3-phosphate + CoA (R00851, EC 2.3.1.15). Catalysed by glycerol-3-phosphate O-acyltransferase: plsB (XSP_004024).
* D-Ribulose 5-phosphate <=> D-Xylulose 5-phosphate (R01529, EC 5.1.3.1). Catalysed by ribulose-phosphate 3-epimerase: XSP_000470.
* 2-Polyprenyl-6-methoxyphenol <=> 2-Polyprenyl-6-methoxy-1,4-benzoquinone. 2-Polyprenyl-6-methoxyphenol + Oxygen <=> 2-Polyprenyl-6-methoxy-1,4-benzoquinone + H2O (R08773, EC 1.14.13.-). Catalysed by 2-octaprenyl-6-methoxyphenol hydroxylase: ubiH.
* 2-Polyprenyl-6-methoxy-1,4-benzoquinone <=> 2-Polyprenyl-3-methyl-6-methoxy-1,4-benzoquinone. 2-Polyprenyl-6-methoxy-1,4-benzoquinone + S-Adenosyl-L-methionine <=> 2-Polyprenyl-3-methyl-6-methoxy-1,4-benzoquinone + S-Adenosyl-L-homocysteine (R08774). Catalysed by demethylmenaquinone methyltransferase / 2-methoxy-6-polyprenyl-1,4-benzoquinol methylase: ubiE.
* 2-Polyprenyl-3-methyl-6-methoxy-1,4-benzoquinone <=> 2-Polyprenyl-3-methyl-5-hydroxy-6-methoxy-1,4-benzoquinone. 2-Polyprenyl-3-methyl-6-methoxy-1,4-benzoquinone + Reduced acceptor + Oxygen <=> 2-Polyprenyl-3-methyl-5-hydroxy-6-methoxy-1,4-benzoquinone + Acceptor + H2O (R08775, EC 1.14.13.-). Catalysed by 3-demethoxyubiquinol 3-hydroxylase: XSP_000859.
* D-Glyceraldehyde 3-phosphate <=> Glycerone phosphate (R01015, EC 5.3.1.1). Catalysed by triosephosphate isomerase (TIM): XSP_002544.
* D-Glyceraldehyde 3-phosphate <=> 3-Phospho-D-glyceroyl phosphate. D-Glyceraldehyde 3-phosphate + Orthophosphate + NAD+ <=> 3-Phospho-D-glyceroyl phosphate + NADH + H+ (R01061, EC 1.2.1.12). Catalysed by glyceraldehyde 3-phosphate dehydrogenase (phosphorylating): gap (XSP_003076).
* D-Glyceraldehyde 3-phosphate + D-Fructose 6-phosphate <=> D-Erythrose 4-phosphate + D-Xylulose 5-phosphate. D-Fructose 6-phosphate + D-Glyceraldehyde 3-phosphate <=> D-Erythrose 4-phosphate + D-Xylulose 5-phosphate (R01067, EC 2.2.1.1). Catalysed by transketolase: tkt (XSP_003097).
* D-Glyceraldehyde 3-phosphate + Sedoheptulose 7-phosphate <=> D-Xylulose 5-phosphate + D-Ribose 5-phosphate. Sedoheptulose 7-phosphate + D-Glyceraldehyde 3-phosphate <=> D-Ribose 5-phosphate + D-Xylulose 5-phosphate (R01641, EC 2.2.1.1). Catalysed by transketolase: tkt.
* D-Ribose 5-phosphate <=> D-Ribulose 5-phosphate (R01056, EC 5.3.1.6). Catalysed by ribose 5-phosphate isomerase A: rpiA (XSP_003138).
* D-Glyceraldehyde 3-phosphate + Sedoheptulose 7-phosphate <=> D-Erythrose 4-phosphate + D-Fructose 6-phosphate. Sedoheptulose 7-phosphate + D-Glyceraldehyde 3-phosphate <=> D-Erythrose 4-phosphate + D-Fructose 6-phosphate (R08575, EC 2.2.1.2). Catalysed by transaldolase: tal (XSP_000889).
* 2-Oxoadipate <=> Glutaryl-CoA. 2-Oxoadipate + CoA + NAD+ <=> Glutaryl-CoA + CO2 + NADH + H+ (R01933, EC 1.2.1.-). Catalysed by dihydrolipoyl dehydrogenase: lpdA; 2-oxoglutarate dehydrogenase E2 component (dihydrolipoamide succinyltransferase): sucB.
* S-Adenosyl-L-methionine <=> S-Adenosylmethioninamine. S-Adenosyl-L-methionine + H+ <=> S-Adenosylmethioninamine + CO2 (R00178, EC 4.1.1.50). Catalysed by S-adenosylmethionine decarboxylase: speD (XSP_000498).
* L-Arginine <=> Urea + L-Ornithine. L-Arginine + H2O <=> L-Ornithine + Urea (R00551, EC 3.5.3.1). Catalysed by arginase: rocF (XSP_003821).
* L-Arginine <=> Agmatine. L-Arginine <=> Agmatine + CO2 (R00566, EC 4.1.1.19). Catalysed by arginine decarboxylase: speA (XSP_003766).
* D-Glucose 1-phosphate <=> alpha-D-Glucose 6-phosphate (R00959, EC 5.4.2.2). Catalysed by phosphomannomutase / phosphoglucomutase: XSP_003320, XSP_003754.
* alpha-D-Glucose 6-phosphate <=> beta-D-Glucose 6-phosphate (R02739, EC 5.1.3.15, 5.3.1.9). Catalysed by glucose-6-phosphate 1-epimerase: XSP_004052; glucose-6-phosphate isomerase: pgi (XSP_001847).
* D-Glucono-1,5-lactone 6-phosphate <=> 6-Phospho-D-gluconate. D-Glucono-1,5-lactone 6-phosphate + H2O <=> 6-Phospho-D-gluconate (R02035, EC 3.1.1.31). Catalysed by 6-phosphogluconolactonase: pgl (XSP_002171).
* 6-Phospho-D-gluconate <=> D-Ribulose 5-phosphate. 6-Phospho-D-gluconate + NADP+ <=> D-Ribulose 5-phosphate + CO2 + NADPH + H+ (R01528, EC 1.1.1.44). Catalysed by 6-phosphogluconate dehydrogenase: gnd (XSP_000704).
* 6-Phospho-D-gluconate <=> D-Ribulose 5-phosphate. 6-Phospho-D-gluconate + NAD+ <=> D-Ribulose 5-phosphate + CO2 + NADH + H+ (R10221, EC 1.1.1.343). Catalysed by 6-phosphogluconate dehydrogenase: gnd.
* alpha-D-Glucose 6-phosphate <=> beta-D-Fructose 6-phosphate (R02740, EC 5.3.1.9). Catalysed by glucose-6-phosphate isomerase: pgi.
* alpha-D-Glucose 6-phosphate <=> D-Fructose 6-phosphate (R13199, EC 5.3.1.9). Catalysed by glucose-6-phosphate isomerase: pgi.
* D-Glucose 1-phosphate <=> D-Glucose 6-phosphate (R08639, EC 5.4.2.2). Catalysed by phosphomannomutase / phosphoglucomutase: XSP_003320, XSP_003754.
* D-Glucose 6-phosphate <=> D-Glucose. ATP + D-Glucose <=> ADP + D-Glucose 6-phosphate (R00299, EC 2.7.1.2). Catalysed by glucokinase: XSP_002914.
* D-Glucono-1,5-lactone <=> D-Gluconic acid. D-Glucono-1,5-lactone + H2O <=> D-Gluconic acid (R01519, EC 3.1.1.17). Catalysed by gluconolactonase: XSP_004011.
* D-Gluconic acid <=> 6-Phospho-D-gluconate. ATP + D-Gluconic acid <=> ADP + 6-Phospho-D-gluconate (R01737, EC 2.7.1.12). Catalysed by gluconokinase: XSP_003971.
* D-Glucose 6-phosphate <=> D-Fructose 6-phosphate (R00771, EC 5.3.1.9). Catalysed by glucose-6-phosphate isomerase: pgi.
* Starch <=> D-Glucose 1-phosphate. Starch + Orthophosphate <=> Amylose + D-Glucose 1-phosphate (R02111, EC 2.4.1.1). Catalysed by 4-alpha-glucanotransferase: malQ (XSP_000423).
* Starch <=> Maltose + Dextrin. Starch <=> Dextrin + Maltose (R02112, EC 3.2.1.1). Catalysed by maltose alpha-D-glucosyltransferase / alpha-amylase: treS (XSP_000159).
* Maltodextrin <=> Maltose. Maltodextrin + H2O <=> Maltose (R11262, EC 3.2.1.1). Catalysed by maltose alpha-D-glucosyltransferase / alpha-amylase: treS.
* alpha,alpha-Trehalose <=> D-Glucose. alpha,alpha-Trehalose + H2O <=> 2 D-Glucose (R00010, EC 3.2.1.28). Catalysed by alpha,alpha-trehalase: treA (XSP_000629).
* L-Homoserine <=> O-Succinyl-L-homoserine. Succinyl-CoA + L-Homoserine <=> CoA + O-Succinyl-L-homoserine (R01777, EC 2.3.1.46). Catalysed by homoserine O-acetyltransferase/O-succinyltransferase: XSP_002848.
* Succinate <=> Succinyl-CoA. ATP + Succinate + CoA <=> ADP + Orthophosphate + Succinyl-CoA (R00405, EC 6.2.1.5). Catalysed by succinyl-CoA synthetase alpha subunit: sucD (XSP_003005); succinyl-CoA synthetase beta subunit: sucC (XSP_003006).
* Succinate <=> Fumarate. Quinone + Succinate <=> Hydroquinone + Fumarate (R02164, EC 1.3.5.1). Catalysed by succinate dehydrogenase flavoprotein subunit: XSP_002163; succinate dehydrogenase cytochrome b subunit: sdhC (XSP_002165); succinate dehydrogenase membrane anchor subunit: sdhD (XSP_002164).
* L-Threonine <=> Glycine. L-Threonine <=> Glycine + Acetaldehyde (R00751, EC 4.1.2.48). Catalysed by threonine aldolase: XSP_000474.
* Penicillin <=> Penicilloic acid. Penicillin + H2O <=> Penicilloic acid (R06363, EC 3.5.2.6). Catalysed by beta-lactamase class A: bla (XSP_002955).
* Fe-coproporphyrin III <=> Coproporphyrin III. Fe-coproporphyrin III + 2 H+ <=> Coproporphyrin III + Fe2+ (R11329, EC 4.99.1.9). Catalysed by protoporphyrin/coproporphyrin ferrochelatase: hemH.
* Aminofructose 6-phosphate <=> Iminoerythrose 4-phosphate. Aminofructose 6-phosphate + D-Ribose 5-phosphate <=> Iminoerythrose 4-phosphate + Sedoheptulose 7-phosphate (R06590, EC 2.2.1.1). Catalysed by transketolase: tkt.
* IMP <=> 1-(5'-Phosphoribosyl)-5-formamido-4-imidazolecarboxamide. IMP + H2O <=> 1-(5'-Phosphoribosyl)-5-formamido-4-imidazolecarboxamide (R01127, EC 3.5.4.10). Catalysed by phosphoribosylaminoimidazolecarboxamide formyltransferase / IMP cyclohydrolase: purH (XSP_000524).
* IMP <=> Xanthosine 5'-phosphate. IMP + NAD+ + H2O <=> Xanthosine 5'-phosphate + NADH + H+ (R01130, EC 1.1.1.205). Catalysed by IMP dehydrogenase: guaB (XSP_002210).
* Xanthosine 5'-phosphate <=> Xanthosine. Xanthosine 5'-phosphate + H2O <=> Xanthosine + Orthophosphate (R02719, EC 3.1.3.5). Catalysed by 5'/3'-nucleotidase: surE (XSP_001784).
* Sulfate <=> Adenylyl sulfate. ATP + Sulfate <=> Diphosphate + Adenylyl sulfate (R00529, EC 2.7.7.4). Catalysed by bifunctional enzyme CysN/CysC: cysN (XSP_003055); sulfate adenylyltransferase subunit 2: cysD (XSP_003056).
* L-Asparagine <=> L-Aspartate. ATP + L-Aspartate + L-Glutamine + H2O <=> AMP + Diphosphate + L-Asparagine + L-Glutamate (R00578, EC 6.3.5.4). Catalysed by asparagine synthase (glutamine-hydrolysing): asnB (XSP_001471), asnB (XSP_001514).
* Ethanol <=> Acetaldehyde. Ethanol + NAD+ <=> Acetaldehyde + NADH + H+ (R00754, EC 1.1.1.1). Catalysed by alcohol dehydrogenase, propanol-preferring: XSP_000480.
* 5-Phosphoribosylamine <=> 5-Phospho-alpha-D-ribose 1-diphosphate. 5-Phosphoribosylamine + Diphosphate + L-Glutamate <=> L-Glutamine + 5-Phospho-alpha-D-ribose 1-diphosphate + H2O (R01072, EC 2.4.2.14). Catalysed by amidophosphoribosyltransferase: purF (XSP_001013).
* L-Leucine <=> 4-Methyl-2-oxopentanoate. L-Leucine + H2O + NAD+ <=> 4-Methyl-2-oxopentanoate + Ammonia + NADH + H+ (R01088, EC 1.4.1.9). Catalysed by leucine dehydrogenase: XSP_001386.
* Butanoyl-CoA <=> Crotonoyl-CoA. Butanoyl-CoA + NAD+ <=> Crotonoyl-CoA + NADH + H+ (R01171, EC 1.3.1.44). Catalysed by enoyl-[acyl-carrier protein] reductase / trans-2-enoyl-CoA reductase (NAD+): XSP_000119.
* beta-D-Glucose <=> beta-D-Glucose 6-phosphate. ATP + beta-D-Glucose <=> ADP + beta-D-Glucose 6-phosphate (R01600, EC 2.7.1.2). Catalysed by glucokinase: XSP_002914.
* alpha-D-Glucose <=> alpha-D-Glucose 6-phosphate. ATP + alpha-D-Glucose <=> ADP + alpha-D-Glucose 6-phosphate (R01786, EC 2.7.1.2). Catalysed by glucokinase: XSP_002914.
* (S)-3-Hydroxybutanoyl-CoA <=> Acetoacetyl-CoA. (S)-3-Hydroxybutanoyl-CoA + NAD+ <=> Acetoacetyl-CoA + NADH + H+ (R01975, EC 1.1.1.35). Catalysed by 3-hydroxyacyl-CoA dehydrogenase / enoyl-CoA hydratase / 3-hydroxybutyryl-CoA epimerase: XSP_001352.
* Prunasin <=> Mandelonitrile. Prunasin + H2O <=> Mandelonitrile + D-Glucose (R02558, EC 3.2.1.21). Catalysed by beta-glucosidase: XSP_003583.
* Prunasin <=> Amygdalin. Prunasin + D-Glucose <=> Amygdalin + H2O (R02985, EC 3.2.1.21). Catalysed by beta-glucosidase: XSP_003583.
* (S)-3-Hydroxybutanoyl-CoA <=> Crotonoyl-CoA. (S)-3-Hydroxybutanoyl-CoA <=> Crotonoyl-CoA + H2O (R03026, EC 4.2.1.17). Catalysed by 3-hydroxyacyl-CoA dehydrogenase / enoyl-CoA hydratase / 3-hydroxybutyryl-CoA epimerase: XSP_001352.
* 5-Phosphoribosylamine <=> 5'-Phosphoribosylglycinamide. ATP + 5-Phosphoribosylamine + Glycine <=> ADP + Orthophosphate + 5'-Phosphoribosylglycinamide (R04144, EC 6.3.4.13). Catalysed by phosphoribosylamine---glycine ligase: purD (XSP_000523).
* 5'-Phosphoribosyl-N-formylglycinamide <=> 2-(Formamido)-N1-(5'-phosphoribosyl)acetamidine. ATP + 5'-Phosphoribosyl-N-formylglycinamide + L-Glutamine + H2O <=> ADP + Orthophosphate + 2-(Formamido)-N1-(5'-phosphoribosyl)acetamidine + L-Glutamate (R04463, EC 6.3.5.3). Catalysed by phosphoribosylformylglycinamidine synthase: purL (XSP_003294).
* 5-Carboxyamino-1-(5-phospho-D-ribosyl)imidazole <=> 1-(5-Phospho-D-ribosyl)-5-amino-4-imidazolecarboxylate (R07405, EC 5.4.99.18). Catalysed by 5-(carboxyamino)imidazole ribonucleotide mutase: purE (XSP_002516).
* 1-(5'-Phosphoribosyl)-5-amino-4-(N-succinocarboxamide)-imidazole <=> 1-(5'-Phosphoribosyl)-5-amino-4-imidazolecarboxamide. 1-(5'-Phosphoribosyl)-5-amino-4-(N-succinocarboxamide)-imidazole <=> Fumarate + 1-(5'-Phosphoribosyl)-5-amino-4-imidazolecarboxamide (R04559, EC 4.3.2.2). Catalysed by adenylosuccinate lyase: purB (XSP_001578).
* 1-(5'-Phosphoribosyl)-5-amino-4-imidazolecarboxamide <=> 1-(5'-Phosphoribosyl)-5-formamido-4-imidazolecarboxamide. 10-Formyltetrahydrofolate + 1-(5'-Phosphoribosyl)-5-amino-4-imidazolecarboxamide <=> Tetrahydrofolate + 1-(5'-Phosphoribosyl)-5-formamido-4-imidazolecarboxamide (R04560, EC 2.1.2.3). Catalysed by phosphoribosylaminoimidazolecarboxamide formyltransferase / IMP cyclohydrolase: purH.
* (2S,3S)-3-Hydroxy-2-methylbutanoyl-CoA <=> 2-Methylacetoacetyl-CoA. (2S,3S)-3-Hydroxy-2-methylbutanoyl-CoA + NAD+ <=> 2-Methylacetoacetyl-CoA + NADH + H+ (R04203, EC 1.1.1.35). Catalysed by 3-hydroxyacyl-CoA dehydrogenase / enoyl-CoA hydratase / 3-hydroxybutyryl-CoA epimerase: XSP_001352.
* (2S,3S)-3-Hydroxy-2-methylbutanoyl-CoA <=> 2-Methylbut-2-enoyl-CoA. (2S,3S)-3-Hydroxy-2-methylbutanoyl-CoA <=> 2-Methylbut-2-enoyl-CoA + H2O (R04204, EC 4.2.1.17). Catalysed by 3-hydroxyacyl-CoA dehydrogenase / enoyl-CoA hydratase / 3-hydroxybutyryl-CoA epimerase: XSP_001352.
* 2-Octaprenyl-6-methoxy-1,4-benzoquinone <=> 2-Octaprenyl-3-methyl-6-methoxy-1,4-benzoquinone. 2-Octaprenyl-6-methoxy-1,4-benzoquinone + S-Adenosyl-L-methionine <=> 2-Octaprenyl-3-methyl-6-methoxy-1,4-benzoquinone + S-Adenosyl-L-homocysteine (R04990). Catalysed by demethylmenaquinone methyltransferase / 2-methoxy-6-polyprenyl-1,4-benzoquinol methylase: ubiE.
* 2-Octaprenyl-3-methyl-5-hydroxy-6-methoxy-1,4-benzoquinone <=> Ubiquinone-8. 2-Octaprenyl-3-methyl-5-hydroxy-6-methoxy-1,4-benzoquinone + S-Adenosyl-L-methionine <=> Ubiquinone-8 + S-Adenosyl-L-homocysteine (R05614, EC 2.1.1.64). Catalysed by 2-polyprenyl-6-hydroxyphenyl methylase / 3-demethylubiquinone-9 3-methyltransferase: ubiG.
* UDP-glucose <=> D-Glucose 1-phosphate. UTP + D-Glucose 1-phosphate <=> Diphosphate + UDP-glucose (R00289, EC 2.7.7.9). Catalysed by UTP--glucose-1-phosphate uridylyltransferase: galU (XSP_002213).
* Sucrose <=> D-Fructose. Sucrose + H2O <=> D-Fructose + D-Glucose (R00801, EC 3.2.1.20). Catalysed by alpha-glucosidase: XSP_002487.
* alpha,alpha'-Trehalose 6-phosphate <=> alpha,alpha-Trehalose. alpha,alpha'-Trehalose 6-phosphate + H2O <=> alpha,alpha-Trehalose + Orthophosphate (R02778, EC 3.1.3.12). Catalysed by trehalose 6-phosphate phosphatase: otsB (XSP_002993).
* (S)-3-Methyl-2-oxopentanoic acid + Enzyme N6-(lipoyl)lysine <=> [Dihydrolipoyllysine-residue (2-methylpropanoyl)transferase] S-(2-methylbutanoyl)dihydrolipoyllysine + CO2 (R04225, EC 1.2.4.4). Catalysed by 2-oxoisovalerate dehydrogenase E1 component subunit alpha: pdhA (XSP_000445).
* Enzyme N6-(dihydrolipoyl)lysine + NAD+ <=> Enzyme N6-(lipoyl)lysine + NADH + H+ (R07618, EC 1.8.1.4). Catalysed by dihydrolipoyl dehydrogenase: lpdA.

Modules complete in this genome
* Valine/isoleucine biosynthesis, pyruvate => valine / 2-oxobutanoate => isoleucine (M00019)
* Shikimate pathway, phosphoenolpyruvate + erythrose-4P => chorismate (M00022)
* Tryptophan biosynthesis, chorismate => tryptophan (M00023)
* Phenylalanine biosynthesis, chorismate => phenylpyruvate => phenylalanine (M00024)
* Riboflavin biosynthesis, plants and bacteria, GTP => riboflavin/FMN/FAD (M00125)
* Histidine biosynthesis, PRPP => histidine (M00026)
* Glyoxylate cycle (M00012)
* Pantothenate biosynthesis, valine/L-aspartate => pantothenate (M00119)
* Threonine biosynthesis, aspartate => homoserine => threonine (M00018)
* Heme biosynthesis, plants and bacteria, glutamate => heme (M00121)
* Leucine biosynthesis, 2-oxoisovalerate => 2-oxoisocaproate (M00432)
* dTDP-L-Rha biosynthesis, Glc-1P => dTDP-L-Rha (M00793)
